# Terpenoid backbone biosynthesis - Sphingopyxis sp. MG
KEGG pathway spho00900
Organism: Sphingopyxis sp. MG (Prokaryotes > Bacteria > Alphaproteobacteria > Sphingopyxis)
Projected from a reference pathway through KEGG orthologs, so not all of it need apply to this organism.
Class: Metabolism > Metabolism of terpenoids and polyketides

Terpenoids, also known as isoprenoids, are a large class of natural products consisting of isoprene (C5) units. There are two biosynthetic pathways, the mevalonate pathway and the non-mevalonate pathway or the MEP/DOXP pathway, for the terpenoid building blocks: isopentenyl diphosphate (IPP) and dimethylallyl diphosphate (DMAPP). The action of prenyltransferases then generates higher-order building blocks: geranyl diphosphate (GPP), farsenyl diphosphate (FPP), and geranylgeranyl diphosphate (GGPP), which are the precursors of monoterpenoids (C10), sesquiterpenoids (C15), and diterpenoids (C20), respectively. Condensation of these building blocks gives rise to the precursors of sterols (C30) and carotenoids (C40). The MEP/DOXP pathway is absent in higher animals and fungi, but in green plants the MEP/DOXP and mevalonate pathways co-exist in separate cellular compartments. The MEP/DOXP pathway, operating in the plastids, is responsible for the formation of essential oil monoterpenes and linalyl acetate, some sesquiterpenes, diterpenes, and carotenoids and phytol. The mevalonate pathway, operating in the cytosol, gives rise to triterpenes, sterols, and most sesquiterpenes.

## C5 isoprenoid biosynthesis, non-mevalonate pathway (module M00096, partly present)
(1) D-Glyceraldehyde 3-phosphate + Pyruvate <=> 1-Deoxy-D-xylulose 5-phosphate. Pyruvate + D-Glyceraldehyde 3-phosphate <=> 1-Deoxy-D-xylulose 5-phosphate + CO2 (R05636, EC 2.2.1.7). Catalysed by 1-deoxy-D-xylulose-5-phosphate synthase: C3E99_16005.
(2) 1-Deoxy-D-xylulose 5-phosphate => 2-C-Methyl-D-erythritol 4-phosphate. 2-C-Methyl-D-erythritol 4-phosphate + NADP+ <=> 1-Deoxy-D-xylulose 5-phosphate + NADPH + H+ (R05688, EC 1.1.1.267). Catalysed by 1-deoxy-D-xylulose-5-phosphate reductoisomerase: C3E99_05075.
(3) 2-C-Methyl-D-erythritol 4-phosphate => 4-(Cytidine 5'-diphospho)-2-C-methyl-D-erythritol. 2-C-Methyl-D-erythritol 4-phosphate + CTP <=> 4-(Cytidine 5'-diphospho)-2-C-methyl-D-erythritol + Diphosphate (R05633, EC 2.7.7.60). Catalysed by 2-C-methyl-D-erythritol 4-phosphate cytidylyltransferase / 2-C-methyl-D-erythritol 2,4-cyclodiphosphate synthase: ispDF (C3E99_07930).
(4) 4-(Cytidine 5'-diphospho)-2-C-methyl-D-erythritol => 2-Phospho-4-(cytidine 5'-diphospho)-2-C-methyl-D-erythritol. 4-(Cytidine 5'-diphospho)-2-C-methyl-D-erythritol + ATP <=> 2-Phospho-4-(cytidine 5'-diphospho)-2-C-methyl-D-erythritol + ADP (R05634, EC 2.7.1.148). Catalysed by 4-diphosphocytidyl-2-C-methyl-D-erythritol kinase: C3E99_09220.
(5) 2-Phospho-4-(cytidine 5'-diphospho)-2-C-methyl-D-erythritol => 2-C-Methyl-D-erythritol 2,4-cyclodiphosphate. 2-Phospho-4-(cytidine 5'-diphospho)-2-C-methyl-D-erythritol <=> 2-C-Methyl-D-erythritol 2,4-cyclodiphosphate + CMP (R05637, EC 4.6.1.12). Catalysed by 2-C-methyl-D-erythritol 4-phosphate cytidylyltransferase / 2-C-methyl-D-erythritol 2,4-cyclodiphosphate synthase: ispDF.
(6) 2-C-Methyl-D-erythritol 2,4-cyclodiphosphate => 1-Hydroxy-2-methyl-2-butenyl 4-diphosphate. 2-C-Methyl-D-erythritol 2,4-cyclodiphosphate + 2 Reduced ferredoxin <=> 1-Hydroxy-2-methyl-2-butenyl 4-diphosphate + H2O + 2 Oxidized ferredoxin (R08689, EC 1.17.7.1). Catalysed by (E)-4-hydroxy-3-methylbut-2-enyl-diphosphate synthase: C3E99_02175. Alternatively: 1-Hydroxy-2-methyl-2-butenyl 4-diphosphate + H2O + Oxidized flavodoxin <=> 2-C-Methyl-D-erythritol 2,4-cyclodiphosphate + Reduced flavodoxin (R10859, EC 1.17.7.3). Catalysed by (E)-4-hydroxy-3-methylbut-2-enyl-diphosphate synthase: C3E99_02175.
(7) 1-Hydroxy-2-methyl-2-butenyl 4-diphosphate => Isopentenyl diphosphate. 1-Hydroxy-2-methyl-2-butenyl 4-diphosphate + 2 Reduced ferredoxin + 2 H+ <=> Isopentenyl diphosphate + 2 Oxidized ferredoxin + H2O (R05884, EC 1.17.7.4). Catalysed by 4-hydroxy-3-methylbut-2-en-1-yl diphosphate reductase: C3E99_09495.
(8) Isopentenyl diphosphate <=> Dimethylallyl diphosphate. Reaction R01123. No gene is listed for this step.

## C10-C20 isoprenoid biosynthesis, bacteria (module M00364, partly present)
(1) Dimethylallyl diphosphate + Isopentenyl diphosphate => Geranyl diphosphate. Dimethylallyl diphosphate + Isopentenyl diphosphate <=> Diphosphate + Geranyl diphosphate (R01658, EC 2.5.1.1). Catalysed by farnesyl diphosphate synthase: C3E99_01240.
(2) Geranyl diphosphate + Isopentenyl diphosphate => trans,trans-Farnesyl diphosphate. Geranyl diphosphate + Isopentenyl diphosphate <=> Diphosphate + trans,trans-Farnesyl diphosphate (R02003, EC 2.5.1.10). Catalysed by farnesyl diphosphate synthase: C3E99_01240.
(3) trans,trans-Farnesyl diphosphate + Isopentenyl diphosphate => Geranylgeranyl diphosphate. Reaction R02061. No gene is listed for this step.

## Further reactions
- Acetyl-CoA <=> Acetoacetyl-CoA. 2 Acetyl-CoA <=> CoA + Acetoacetyl-CoA (R00238, EC 2.3.1.16, 2.3.1.9). Catalysed by acetyl-CoA C-acetyltransferase: C3E99_01710, C3E99_05555, C3E99_06460, C3E99_08905, C3E99_10415, C3E99_13110, C3E99_13595, C3E99_00845.
- 1-Hydroxy-2-methyl-2-butenyl 4-diphosphate => Dimethylallyl diphosphate. Dimethylallyl diphosphate + 2 Oxidized ferredoxin + H2O <=> 1-Hydroxy-2-methyl-2-butenyl 4-diphosphate + 2 Reduced ferredoxin + 2 H+ (R08210, EC 1.17.7.4). Catalysed by 4-hydroxy-3-methylbut-2-en-1-yl diphosphate reductase: C3E99_09495.
- trans,trans-Farnesyl diphosphate => di-trans,poly-cis-Undecaprenyl diphosphate. trans,trans-Farnesyl diphosphate + 8 Isopentenyl diphosphate <=> di-trans,poly-cis-Undecaprenyl diphosphate + 8 Diphosphate (R06447, EC 2.5.1.31). Catalysed by undecaprenyl diphosphate synthase: uppS (C3E99_05065).
- trans,trans-Farnesyl diphosphate => all-trans-Octaprenyl diphosphate. trans,trans-Farnesyl diphosphate + 5 Isopentenyl diphosphate <=> all-trans-Octaprenyl diphosphate + 5 Diphosphate (R09248, EC 2.5.1.90). Catalysed by octaprenyl-diphosphate synthase: C3E99_06675.

## Compounds on the reference map, across all species
Pyruvate; Acetyl-CoA; D-Glyceraldehyde 3-phosphate; Isopentenyl diphosphate; Dimethylallyl diphosphate; Acetoacetyl-CoA; Geranyl diphosphate; Geranylgeranyl diphosphate; (S)-3-Hydroxy-3-methylglutaryl-CoA; (R)-Mevalonate; trans,trans-Farnesyl diphosphate; (R)-5-Phosphomevalonate; (2E,6E)-Farnesol; (R)-5-Diphosphomevalonate; all-trans-Hexaprenyl diphosphate; cis-1,4-Polyisoprene; 2-trans,6-trans-Farnesal; all-trans-Nonaprenyl diphosphate; all-trans-Octaprenyl diphosphate; all-trans-Heptaprenyl diphosphate; Protein C-terminal S-farnesyl-L-cysteine; di-trans,poly-cis-Undecaprenyl diphosphate; Protein C-terminal S-farnesyl-L-cysteine methyl ester; Phytyl diphosphate; ditrans,polycis-Polyprenyl diphosphate; Polyprenol; 2-C-Methyl-D-erythritol 4-phosphate; 4-(Cytidine 5'-diphospho)-2-C-methyl-D-erythritol; 2-Phospho-4-(cytidine 5'-diphospho)-2-C-methyl-D-erythritol; 1-Deoxy-D-xylulose 5-phosphate; 2-C-Methyl-D-erythritol 2,4-cyclodiphosphate; 1-Hydroxy-2-methyl-2-butenyl 4-diphosphate; Isoprene; 2-cis,6-trans-Farnesyl diphosphate; all-trans-Decaprenyl diphosphate; trans,octacis-Decaprenyl diphosphate; Farnesylcysteine; 2-cis,6-cis-Farnesyl diphosphate; tritrans,heptacis-Undecaprenyl diphosphate; trans,polycis-Polyprenyl diphosphate; S-Farnesyl protein; trans,trans-Farnesyl phosphate; Isopentenyl phosphate; (R)-Mevalonate 3-phosphate; (R)-Mevalonate 3,5-bisphosphate; trans-Anhydromevalonate 5-phosphate

## Related pathways
- Glycolysis / Gluconeogenesis; Ubiquinone and other terpenoid-quinone biosynthesis; Cysteine and methionine metabolism; Carotenoid biosynthesis
